One subsystem of 1507806.50 (emmamglass/PATHGENN), a genome-scale metabolic model of Campylobacter fetus subsp. testudinum: 7 reactions and 13 genes.
The model file names no subsystems; reactions are grouped by the subsystem or pathway that their identifiers have in BiGG, VMH, KEGG or MetaCyc, so a group may be only a fragment of its pathway.
Gene identifiers with a prefix, such as camp:CFT03427_0618, appear to be sequence matches in KEGG and can belong to other species.

reaction | equation | compartment | EC | gene rule | PMID
Nitrile aminohydrolase | R-CN + 2 H2O <-> Carboxylic acid + NH3 | cytosol | 3.5.5.1, 3.5.5.2, 3.5.5.5 | camp:CFT03427_0618 | -
ATP:carbamate phosphotransferase | Carbamate + ATP <-> ADP + Carbamoylphosphate | cytosol | 2.7.2.2 | camp:CFT03427_0383 or cff:CFF8240_0647 or camp:CFT03427_0326 or haxi:HAALTHF_04080n or ctc:CTC_01706 | -
ethylnitronate:oxygen 2-oxidoreductase (nitrite-forming) | Ethylnitronate + O2 + H+ + FMNH2 <-> Acetaldehyde + Nitrite + H2O + FMN | cytosol | 1.13.12.16 | camp:CFT03427_1181 | -
ammonia:ferricytochrome-c oxidoreductase | 6 Cytochrome c3+ + 2 H2O + NH3 <-> 6 Cytochrome c2+ + 7 H+ + Nitrite | cytosol | 1.7.2.2 | hbi:HBZC1_10540 or camp:CFT03427_1221 or camp:CFT03427_1220 | -
ammonium-hydroxide:NADP+ oxidoreductase | 3 NADH + 4 H+ + Nitrite -> NH4OH + H2O + 3 NAD | cytosol | 1.7.1.4 | splu:LK06_009210 | -
reduced ferredoxin:dinitrogen oxidoreductase (ATP-hydrolysing) | N2 + 16 H2O + 16 ATP + 8 Reducedferredoxin <-> 16 ADP + 16 Phosphate + 2 NH3 + 6 H+ + 8 Oxidizedferredoxin + H2 | cytosol | 1.18.6.1 | mae:Maeo_0506 | -
Hydroxylamine Reductase (Nadh) | Hydroxylamine + NADH + 2 H+ -> H2O + NAD + NH3 | cytosol | 1.7.1.10, 1.7.99.1 | camp:CFT03427_0911 | -

Subsystem: Nitrogen metabolism